Pathway: Ribosome biogenesis in eukaryotes - Streptomyces sp. JH002
KEGG pathway strj03008
Organism: Streptomyces sp. JH002 (Prokaryotes > Bacteria > Actinomycetota > Streptomyces)
Derived from the reference map by orthology, which does not show that the pathway is active here.
Class: Genetic Information Processing > Translation

Ribosomes are the cellular factories responsible for making proteins. In eukaryotes, ribosome biogenesis involves the production and correct assembly of four rRNAs and about 80 ribosomal proteins. It requires hundreds of factors not present in the mature particle. In the absence of these proteins, ribosome biogenesis is stalled and cell growth is terminated even under optimal growth conditions. The primary pre-rRNA transcript is assembled into the 90S pre-ribosome, which contains both 40S and 60S assembly factors. Within this complex, the pre-rRNA is cleaved. pre-60S ribosomes are subjected to several sequential processing steps in the nucleoplasm involving numerous assembly intermediates before it is exported to the cytoplasm and matured into the 60S ribosomal subunit. The pre-40S ribosome is matured to the small ribosomal subunit in the cytoplasm by cleavage.

Genes:
  rnc (H7827_06035): (GenBank) ribonuclease III [K03685; EC 3.1.26.3]
  orn (H7827_08870): (GenBank) oligoribonuclease [K13288; EC 3.1.-.-]
